Nucleotide interconversion in Staphylococcus aureus M1109
Subsystem of AGORA2 Staphylococcus aureus M1109, a genome-scale metabolic model of Staphylococcus aureus M1109, version 2.01. It holds 67 reactions and 30 genes.

1. 2,3-Cyclic UMP 3-nucleotidohydrolase (23PDE2), EC 3.1.4.16
   2,3-cyclic UMP(1-) + H2O -> 3-UMP(2-) + H+  (cytosol)
   Genes: WW5_RS13255 or WW5_RS17485

2. 2,3-Cyclic CMP 3-nucleotidohydrolase (23PDE4), EC 3.1.4.16
   2,3-Cyclic CMP + H2O -> 3-cmp + H+  (cytosol)
   Genes: WW5_RS13255 or WW5_RS17485

3. 2,3-Cyclic AMP 3-nucleotidohydrolase (23PDE7), EC 3.1.4.16
   2,3-Cyclic AMP + H2O -> 3-AMP(2-) + H+  (cytosol)
   Genes: WW5_RS17485 or WW5_RS13255

4. 2,3-Cyclic GMP 3-nucleotidohydrolase (23PDE9), EC 3.1.4.16
   2,3-Cyclic GMP + H2O -> 3-GMP + H+  (cytosol)
   Genes: WW5_RS13255 or WW5_RS17485

5. Adenylate Kinase (ADK1), EC 2.7.4.3
   AMP + ATP <-> 2 ADP  (cytosol)
   Genes: 1169265.3.168_17.peg

6. adenylate kinase (Inorganic triphosphate) (ADK2), EC 2.7.4.3
   AMP + triphosphate(5-) <-> ADP + Diphosphate  (cytosol)
   Genes: WW5_RS10205

7. Adentylate Kinase (GTP) (ADK3), EC 2.7.4.10, 2.7.4.4
   AMP + GTP <-> ADP + GDP  (cytosol)
   Genes: 1169265.3.168_17.peg

8. Adenylate Cyclase (ADNCYC), EC 4.6.1.1
   ATP -> 3,5-cyclic AMP(1-) + Diphosphate  (cytosol)
   Genes: WW5_RS17385 or WW5_RS17385

9. ADPribose Diphosphatase (ADPRDP), EC 3.6.1.13
   ADPribose + H2O -> AMP + 2 H+ + alpha-D-Ribose 5-phosphate  (cytosol)
   Genes: WW5_RS06360

10. 3, 5-Bisphosphate Nucleotidase (BPNT), EC 3.1.3.7, 3.1.3.97
   H2O + adenosine 3,5-bismonophosphate(4-) -> AMP + phosphate  (cytosol)

11. ATPcytidine 5-Phosphotransferase (CYTDK1), EC 2.7.1.213, 2.7.1.48
   ATP + Cytidine -> ADP + CMP + H+  (cytosol)
   Genes: WW5_RS06910

12. cytidine kinase (GTP) (CYTDK2), EC 2.7.1.213, 2.7.1.48
   Cytidine + GTP -> CMP + GDP + H+  (cytosol)
   Genes: WW5_RS06910

13. Cytidylate Kinase (CMP) (CYTK1), EC 2.7.4.14, 2.7.4.25
   ATP + CMP <-> ADP + CDP  (cytosol)
   Genes: WW5_RS06245

14. adenylate kinase (CTP) (ADK5)
   AMP + CTP <-> ADP + CDP  (cytosol)
   Genes: 1169265.3.168_17.peg

15. Nucleoside-Diphosphate Kinase (ATP:CDP) (NDPK3), EC 2.7.4.6
   ATP + CDP <-> ADP + CTP  (cytosol)
   Genes: WW5_RS06205

16. ribonucleoside-triphosphate reductase (CTP) (RNTR3), EC 1.17.4.2
   CTP + Reduced thioredoxin -> dCTP + H2O + Oxidized thioredoxin  (cytosol)
   Genes: WW5_RS12105

17. adenylate kinase (dCTP) (ADK8)
   AMP + dCTP <-> ADP + dCDP  (cytosol)
   Genes: 1169265.3.168_17.peg

18. Cytidylate Kinase (dCMP) (CYTK2), EC 2.7.4.13, 2.7.4.14, 2.7.4.25
   ATP + dCMP <-> ADP + dCDP  (cytosol)
   Genes: WW5_RS06245

19. Nucleoside-Diphosphate Kinase (ATP:dCDP) (NDPK7), EC 2.7.4.6
   ATP + dCDP <-> ADP + dCTP  (cytosol)
   Genes: WW5_RS06205

20. Ribonucleoside-Diphosphate Reductase (CDP) (RNDR3), EC 1.17.4.1
   CDP + Reduced thioredoxin -> dCDP + H2O + Oxidized thioredoxin  (cytosol)
   Genes: WW5_RS16090 and WW5_RS16100 and WW5_RS16095

21. Deoxyuridine Kinase (ATP:Deoxyuridine) (DURIK1), EC 2.7.1.145, 2.7.1.21
   ATP + Deoxyuridine -> ADP + dUMP + H+  (cytosol)
   Genes: WW5_RS09665

22. Thymidylate Synthase (TMDS), EC 2.1.1.45
   dUMP + 5,10-Methylenetetrahydrofolate -> 7,8-Dihydrofolate + dTMP  (cytosol)
   Genes: 1169265.3.2147_20.peg

23. DTMP Kinase (DTMPK), EC 2.7.4.12, 2.7.4.13, 2.7.4.9
   ATP + dTMP -> ADP + dTDP  (cytosol)
   Genes: WW5_RS14785

24. adenylate kinase (dTTP) (ADK10)
   AMP + dTTP <-> ADP + dTDP  (cytosol)
   Genes: 1169265.3.168_17.peg

25. Nucleoside-Diphosphate Kinase (ATP:dTDP) (NDPK4), EC 2.7.4.6
   ATP + dTDP <-> ADP + dTTP  (cytosol)
   Genes: WW5_RS06205

26. Deoxyuridine Phosphorylase (DURIPP), EC 2.4.2.1, 2.4.2.2, 2.4.2.3, 2.4.2.4
   Deoxyuridine + phosphate <-> 2-Deoxy-D-ribose 1-phosphate + uracil  (cytosol)
   Genes: (WW5_RS13210 or WW5_RS09760) or WW5_RS09750

27. Inosine hydrolase (INSH), EC 3.2.2.8
   H2O + Inosine -> Hypoxanthine + D-ribose  (cytosol)
   Genes: WW5_RS13735

28. Nucleoside-Diphosphate Kinase (ATP:GDP) (NDPK1), EC 2.7.4.6
   ATP + GDP <-> ADP + GTP  (cytosol)
   Genes: WW5_RS06205

29. Nucleoside-Diphosphate Kinase (ATP:UDP) (NDPK2), EC 2.7.4.6
   ATP + UDP <-> ADP + UTP  (cytosol)
   Genes: 1169265.3.2188_16.peg

30. CTP Synthase (NH3) (CTPS1), EC 6.3.4.2
   ATP + Ammonium + UTP -> ADP + CTP + 2 H+ + phosphate  (cytosol)
   Genes: WW5_RS09705

31. UTPcytidine 5-phosphotransferase (CYTDK4), EC 2.7.1.48
   Cytidine + UTP -> CMP + H+ + UDP  (cytosol)
   Genes: WW5_RS06910

32. ribonucleoside-triphosphate reductase (UTP) (RNTR4), EC 1.17.4.2
   Reduced thioredoxin + UTP -> dUTP + H2O + Oxidized thioredoxin  (cytosol)
   Genes: WW5_RS12105

33. adenylate kinase (dUTP) (ADK11)
   AMP + dUTP <-> ADP + dUDP  (cytosol)
   Genes: 1169265.3.168_17.peg

34. Nucleoside-Diphosphate Kinase (ATP:dUDP) (NDPK6), EC 2.7.4.6
   ATP + dUDP <-> ADP + dUTP  (cytosol)
   Genes: WW5_RS06205

35. Uridine triphosphate:AMP phosphotransferase (UTPATPT), EC 2.7.4.10
   AMP + UTP <-> ADP + UDP  (cytosol)
   Genes: 1169265.3.168_17.peg

36. 5-Nucleotidase (AMP) (NTD7), EC 3.1.3.5
   AMP + H2O -> Adenosine + phosphate  (cytosol)
   Genes: WW5_RS12705

37. Purine-Nucleoside Phosphorylase (Adenosine) (PUNP1), EC 2.4.2.1
   Adenosine + phosphate <-> Adenine + alpha-D-Ribose 1-phosphate  (cytosol)
   Genes: WW5_RS13210 or WW5_RS09760

38. Purine-Nucleoside Phosphorylase (Xanthosine) (PUNP7), EC 2.4.2.-, 2.4.2.1
   phosphate + xanthosine <-> alpha-D-Ribose 1-phosphate + Xanthine  (cytosol)
   Genes: WW5_RS13210 or WW5_RS09760

39. Ribonucleoside-Diphosphate Reductase (ADP) (RNDR1), EC 1.17.4.1
   ADP + Reduced thioredoxin -> dADP + H2O + Oxidized thioredoxin  (cytosol)
   Genes: WW5_RS16095 and WW5_RS16090 and WW5_RS16100

40. adenylate kinase (dATP) (ADK7)
   AMP + dATP <-> ADP + dADP  (cytosol)
   Genes: 1169265.3.168_17.peg

41. guanylate kinase (GMPdATP) (GK2), EC 2.7.4.8
   dATP + GMP <-> dADP + GDP  (cytosol)
   Genes: WW5_RS04675

42. Nucleoside-Diphosphate Kinase (ATP:dADP) (NDPK8), EC 2.7.4.6
   ATP + dADP <-> ADP + dATP  (cytosol)
   Genes: WW5_RS06205

43. ATP:AMP Phosphotransferase Ec:2.7.4.11 (r0345)
   ATP + dAMP(2-) <-> ADP + dADP  (cytosol)
   Genes: WW5_RS10205

44. Ribonucleoside-Diphosphate Reductase (GDP) (RNDR2), EC 1.17.4.1
   GDP + Reduced thioredoxin -> dGDP + H2O + Oxidized thioredoxin  (cytosol)
   Genes: WW5_RS16090 and WW5_RS16100 and WW5_RS16095

45. adenylate kinase (dGTP) (ADK9)
   AMP + dGTP <-> ADP + dGDP  (cytosol)
   Genes: 1169265.3.168_17.peg

46. Deoxyguanylate Kinase (dGMP:ATP) (DGK1), EC 2.7.4.12, 2.7.4.13, 2.7.4.8
   ATP + dGMP <-> ADP + dGDP  (cytosol)
   Genes: WW5_RS04675

47. Nucleoside-Diphosphate Kinase (ATP:dGDP) (NDPK5), EC 2.7.4.6
   ATP + dGDP <-> ADP + dGTP  (cytosol)
   Genes: WW5_RS06205

48. Ribonucleoside-Diphosphate Reductase (UDP) (RNDR4), EC 1.17.4.1
   Reduced thioredoxin + UDP -> dUDP + H2O + Oxidized thioredoxin  (cytosol)
   Genes: WW5_RS16100 and WW5_RS16090 and WW5_RS16095

49. ribonucleoside-triphosphate reductase (ATP) (RNTR1), EC 1.17.4.2
   ATP + Reduced thioredoxin -> dATP + H2O + Oxidized thioredoxin  (cytosol)
   Genes: WW5_RS12105

50. ribonucleoside-triphosphate reductase (GTP) (RNTR2), EC 1.17.4.2
   GTP + Reduced thioredoxin -> dGTP + H2O + Oxidized thioredoxin  (cytosol)
   Genes: WW5_RS12105

51. Thymidine Kinase (ATP:Thymidine) (TMDK1), EC 2.7.1.145, 2.7.1.21
   ATP + Thymidine -> ADP + dTMP + H+  (cytosol)
   Genes: WW5_RS09665

52. uridylate kinase (UMP) (URIDK1), EC 2.7.4.22
   ATP + UMP -> ADP + UDP  (cytosol)

53. Adenylosuccinate Synthase (ADSS), EC 6.3.4.4
   L-aspartate + GTP + IMP -> N6-(1,2-Dicarboxyethyl)-AMP + GDP + 2 H+ + phosphate  (cytosol)
   Genes: 1169265.3.662.peg

54. ITPcytidine 5-phosphotransferase (CYTDK3), EC 2.7.4.14
   Cytidine + ITP(3-) -> CMP + H+ + IDP(3-)  (cytosol)
   Genes: WW5_RS06245

55. Nucleoside-Diphosphate Kinase (ATP:IDP) (NDPK9), EC 2.7.4.6
   ATP + IDP(3-) <-> ADP + ITP(3-)  (cytosol)
   Genes: WW5_RS06205

56. Deoxyadenosine Kinase (DADNK), EC 2.7.1.145, 2.7.1.74, 2.7.1.76
   ATP + 2-deoxyadenosine -> ADP + dAMP(2-) + H+  (cytosol)
   Genes: (WW5_RS15235 or WW5_RS15240) and (WW5_RS15235 or WW5_RS15240)

57. 5-Nucleotidase (dAMP) (NTD6), EC 3.1.3.5, 3.1.3.89
   dAMP(2-) + H2O -> 2-deoxyadenosine + phosphate  (cytosol)
   Genes: WW5_RS12705

58. Guanylate Kinase (GMP:ATP) (GK1), EC 2.7.4.8
   ATP + GMP <-> ADP + GDP  (cytosol)
   Genes: WW5_RS04675

59. GMP Reductase (GMPR), EC 1.7.1.7
   GMP + 2 H+ + NADPH -> IMP + NADP+ + Ammonium  (cytosol)
   Genes: 1169265.3.2059.peg

60. IMP Dehydrogenase (IMPD), EC 1.1.1.205
   H2O + IMP + NAD+ -> H+ + NADH + Xanthosine 5-phosphate  (cytosol)
   Genes: 1169265.3.1024_21.peg

61. GMP Synthase (GMPS2), EC 6.3.5.2
   ATP + L-glutamine + H2O + Xanthosine 5-phosphate -> AMP + L-glutamate + GMP + 2 H+ + Diphosphate  (cytosol)
   Genes: 1169265.3.1023_17.peg

62. 5-Nucleotidase (GMP) (NTD9), EC 3.1.3.5
   GMP + H2O -> Guanosine + phosphate  (cytosol)
   Genes: WW5_RS12705

63. Guanosine ribohydrolase (GNNUC), EC 3.2.2.1
   Guanosine + H2O -> Guanine + D-ribose  (cytosol)
   Genes: WW5_RS13735

64. 5-Nucleotidase (XMP) (NTD10), EC 3.1.3.5
   H2O + Xanthosine 5-phosphate -> phosphate + xanthosine  (cytosol)
   Genes: WW5_RS12705

65. Xanthosine hydrolase (XTSNH), EC 3.2.2.8
   H2O + xanthosine -> D-ribose + Xanthine  (cytosol)
   Genes: WW5_RS13735

66. 5-Nucleotidase (dGMP) (NTD8), EC 3.1.3.5, 3.1.3.89
   dGMP + H2O -> Deoxyguanosine + phosphate  (cytosol)
   Genes: WW5_RS12705

67. ATP:Deoxyguanosine 5-Phosphotransferase (r0456), EC 2.7.1.113
   ATP + Deoxyguanosine -> ADP + dGMP + H+  (cytosol)
   Genes: (WW5_RS15235 or WW5_RS15240) and (WW5_RS15240 or WW5_RS15235)